De Novo Triacylglycerol Biosynthesis TG(14:0/18:0/18:0) (SMP0095762, PW096785)

Organism: Drosophila melanogaster
Category: Metabolite Pathway / Metabolic

Description:
A triglyceride (TG, triacylglycerol, TAG, or triacylglyceride) is an ester derived from glycerol and three fatty acids. Triglycerides are the main constituents of body fat in humans and other animals, as well as vegetable fat (Wikipedia). De novo biosynthesis of triglycerides is also known as the phosphatidic acid pathway. All membrane-localized enzymes are coloured dark green in the image. First, dihydroxyacetone phosphate (or glycerone phosphate) from glycolysis is used by the cytoplasmic enzyme glycerol-3-phosphate dehydrogenase [NAD(+)] to synthesize sn-glycerol 3-phosphate. Second, the mitochondrial outer membrane enzyme glycerol-3-phosphate acyltransferase esterifies an acyl-group to the sn-1 position of sn-glycerol 3-phosphate to form 1-acyl-sn-glycerol 3-phosphate (lysophosphatidic acid or LPA). The next three steps are localized to the endoplasmic reticulum membrane. The enzyme 1-acyl-sn-glycerol-3-phosphate acyltransferase converts LPA into phosphatidic acid (1,2-diacyl-sn-glycerol 3-phosphate) by esterifying an acyl-group to the sn-2 position of the glycerol backbone. Next, phosphatidate phosphatase catalyzes the conversion of phosphatidic acid into diacylglycerol. Last, the enzyme diacylglycerol O-acyltransferase synthesizes triacylglycerol from diacylglycerol and a fatty acyl-CoA.

Proteins:
Putative phosphatidate phosphatase (wun, Q9V576); BcDNA.GH07066 (mino, Q9Y137); O-acyltransferase (CG8112, Q8MYW9); 1-acyl-sn-glycerol-3-phosphate acyltransferase (Agpat1, Q9VYJ4); Glycerol-3-phosphate dehydrogenase [NAD(+)], cytoplasmic (Gpdh, Q9VML0)

Metabolites:
Coenzyme A; DG(14:0/18:0/0:0); Dihydroxyacetone phosphate; Glycerol 3-phosphate; Hydrogen Ion; LPA(14:0/0:0); NAD; NADH; PA(14:0/18:0); Phosphate; Stearoyl-CoA; TG(14:0/18:0/18:0); Tetradecanoyl-CoA; Water

Reactions and transport:
1. NADH + Dihydroxyacetone phosphate + Hydrogen Ion => NAD + Glycerol 3-phosphate; catalysed by Glycerol-3-phosphate dehydrogenase [NAD(+)], cytoplasmic (Gpdh)
2. Tetradecanoyl-CoA + Glycerol 3-phosphate => Coenzyme A + LPA(14:0/0:0); catalysed by BcDNA.GH07066 (mino)
3. Transport: LPA(14:0/0:0) [Mitochondrial Outer Membrane] => LPA(14:0/0:0) [Endoplasmic Reticulum Membrane]
4. Stearoyl-CoA + LPA(14:0/0:0) => Coenzyme A + PA(14:0/18:0); catalysed by 1-acyl-sn-glycerol-3-phosphate acyltransferase (Agpat1)
5. Water + PA(14:0/18:0) => DG(14:0/18:0/0:0) + Phosphate; catalysed by Phosphatidate phosphatase (wun)
6. DG(14:0/18:0/0:0) + Stearoyl-CoA => Coenzyme A + TG(14:0/18:0/18:0); catalysed by O-acyltransferase (CG8112)

Linked pathways:
Glycolysis via Dihydroxyacetone phosphate

References:
PMID 8944226, PMID 21676256, PMID 21985965, PMID 10731132, PMID 12537568, PMID 12537572, PMID 8985246